Inorganic Ion Transport and Metabolism in Bifidobacterium longum NCC2705
Subsystem of Bifidobacterium_longum_NCC2705_SEED_model (dengxiao01/model_contorl), a genome-scale metabolic model of Bifidobacterium longum NCC2705. It holds 1 reaction.
The model file names no subsystems; reactions are grouped by the subsystem or pathway that their identifiers have in BiGG, VMH, KEGG or MetaCyc, so a group may be only a fragment of its pathway.

Boundary reactions, extracellular region, both ways: Zn(2+).